Terpenoid backbone biosynthesis - Listeria monocytogenes CLIP 80459 (serotype 4b)
KEGG pathway lmc00900
Organism: Listeria monocytogenes CLIP 80459 (serotype 4b) (Prokaryotes > Bacteria > Bacilli > Listeria)
Projected from a reference pathway through KEGG orthologs, so not all of it need apply to this organism.
Class: Metabolism > Metabolism of terpenoids and polyketides

[C5 isoprenoid biosynthesis, non-mevalonate pathway (module M00096, complete in this genome)]
Step 1: D-Glyceraldehyde 3-phosphate + Pyruvate <=> 1-Deoxy-D-xylulose 5-phosphate. Pyruvate + D-Glyceraldehyde 3-phosphate <=> 1-Deoxy-D-xylulose 5-phosphate + CO2 (R05636, EC 2.2.1.7). Catalysed by 1-deoxy-D-xylulose-5-phosphate synthase: tktB (Lm4b_01374).
Step 2: 1-Deoxy-D-xylulose 5-phosphate => 2-C-Methyl-D-erythritol 4-phosphate. 2-C-Methyl-D-erythritol 4-phosphate + NADP+ <=> 1-Deoxy-D-xylulose 5-phosphate + NADPH + H+ (R05688, EC 1.1.1.267). Catalysed by 1-deoxy-D-xylulose-5-phosphate reductoisomerase: Lm4b_01325.
Step 3: 2-C-Methyl-D-erythritol 4-phosphate => 4-(Cytidine 5'-diphospho)-2-C-methyl-D-erythritol. 2-C-Methyl-D-erythritol 4-phosphate + CTP <=> 4-(Cytidine 5'-diphospho)-2-C-methyl-D-erythritol + Diphosphate (R05633, EC 2.7.7.60). Catalysed by 2-C-methyl-D-erythritol 4-phosphate cytidylyltransferase: Lm4b_00255.
Step 4: 4-(Cytidine 5'-diphospho)-2-C-methyl-D-erythritol => 2-Phospho-4-(cytidine 5'-diphospho)-2-C-methyl-D-erythritol. 4-(Cytidine 5'-diphospho)-2-C-methyl-D-erythritol + ATP <=> 2-Phospho-4-(cytidine 5'-diphospho)-2-C-methyl-D-erythritol + ADP (R05634, EC 2.7.1.148). Catalysed by 4-diphosphocytidyl-2-C-methyl-D-erythritol kinase: Lm4b_00187.
Step 5: 2-Phospho-4-(cytidine 5'-diphospho)-2-C-methyl-D-erythritol => 2-C-Methyl-D-erythritol 2,4-cyclodiphosphate. 2-Phospho-4-(cytidine 5'-diphospho)-2-C-methyl-D-erythritol <=> 2-C-Methyl-D-erythritol 2,4-cyclodiphosphate + CMP (R05637, EC 4.6.1.12). Catalysed by 2-C-methyl-D-erythritol 2,4-cyclodiphosphate synthase: Lm4b_00256.
Step 6: 2-C-Methyl-D-erythritol 2,4-cyclodiphosphate => 1-Hydroxy-2-methyl-2-butenyl 4-diphosphate. 2-C-Methyl-D-erythritol 2,4-cyclodiphosphate + 2 Reduced ferredoxin <=> 1-Hydroxy-2-methyl-2-butenyl 4-diphosphate + H2O + 2 Oxidized ferredoxin (R08689, EC 1.17.7.1). Catalysed by (E)-4-hydroxy-3-methylbut-2-enyl-diphosphate synthase: Lm4b_01451. Alternatively: 1-Hydroxy-2-methyl-2-butenyl 4-diphosphate + H2O + Oxidized flavodoxin <=> 2-C-Methyl-D-erythritol 2,4-cyclodiphosphate + Reduced flavodoxin (R10859, EC 1.17.7.3). Catalysed by (E)-4-hydroxy-3-methylbut-2-enyl-diphosphate synthase: Lm4b_01451.
Step 7: 1-Hydroxy-2-methyl-2-butenyl 4-diphosphate => Isopentenyl diphosphate. 1-Hydroxy-2-methyl-2-butenyl 4-diphosphate + 2 Reduced ferredoxin + 2 H+ <=> Isopentenyl diphosphate + 2 Oxidized ferredoxin + H2O (R05884, EC 1.17.7.4). Catalysed by 4-hydroxy-3-methylbut-2-en-1-yl diphosphate reductase: Lm4b_01461.
Step 8: Isopentenyl diphosphate <=> Dimethylallyl diphosphate (R01123, EC 5.3.3.2). Catalysed by isopentenyl-diphosphate Delta-isomerase: Lm4b_01392.

[C10-C20 isoprenoid biosynthesis, bacteria (module M00364, complete in this genome)]
Step 1: Dimethylallyl diphosphate + Isopentenyl diphosphate => Geranyl diphosphate. Dimethylallyl diphosphate + Isopentenyl diphosphate <=> Diphosphate + Geranyl diphosphate (R01658, EC 2.5.1.1). Catalysed by geranylgeranyl diphosphate synthase, type II: Lm4b_01371.
Step 2: Geranyl diphosphate + Isopentenyl diphosphate => trans,trans-Farnesyl diphosphate. Geranyl diphosphate + Isopentenyl diphosphate <=> Diphosphate + trans,trans-Farnesyl diphosphate (R02003, EC 2.5.1.10). Catalysed by geranylgeranyl diphosphate synthase, type II: Lm4b_01371.
Step 3: trans,trans-Farnesyl diphosphate + Isopentenyl diphosphate => Geranylgeranyl diphosphate. trans,trans-Farnesyl diphosphate + Isopentenyl diphosphate <=> Diphosphate + Geranylgeranyl diphosphate (R02061, EC 2.5.1.29). Catalysed by geranylgeranyl diphosphate synthase, type II: Lm4b_01371.

[C5 isoprenoid biosynthesis, mevalonate pathway (module M00095, partly present)]
Step 1: Acetyl-CoA <=> Acetoacetyl-CoA. 2 Acetyl-CoA <=> CoA + Acetoacetyl-CoA (R00238, EC 2.3.1.9). Catalysed by acetyl-CoA C-acetyltransferase: Lm4b_01423.
Step 2: Acetoacetyl-CoA + Acetyl-CoA => (S)-3-Hydroxy-3-methylglutaryl-CoA. (S)-3-Hydroxy-3-methylglutaryl-CoA + CoA <=> Acetyl-CoA + H2O + Acetoacetyl-CoA (R01978, EC 2.3.3.10). Catalysed by hydroxymethylglutaryl-CoA synthase: Lm4b_01424.
Step 3: (S)-3-Hydroxy-3-methylglutaryl-CoA => (R)-Mevalonate. Reaction R02082. No gene is listed for this step.
Step 4: (R)-Mevalonate => (R)-5-Phosphomevalonate. ATP + (R)-Mevalonate <=> ADP + (R)-5-Phosphomevalonate (R02245, EC 2.7.1.36). Catalysed by mevalonate kinase: Lm4b_00010.
Step 5: (R)-5-Phosphomevalonate => (R)-5-Diphosphomevalonate. ATP + (R)-5-Phosphomevalonate <=> ADP + (R)-5-Diphosphomevalonate (R03245, EC 2.7.4.2). Catalysed by phosphomevalonate kinase: Lm4b_00012.
Step 6: (R)-5-Diphosphomevalonate => Isopentenyl diphosphate. ATP + (R)-5-Diphosphomevalonate <=> ADP + Orthophosphate + Isopentenyl diphosphate + CO2 (R01121, EC 4.1.1.33). Catalysed by diphosphomevalonate decarboxylase: Lm4b_00011.
Step 7: Isopentenyl diphosphate <=> Dimethylallyl diphosphate. Reaction R01123 (Lm4b_01392), as in step 8 of module M00096.

[Further reactions]
(S)-3-Hydroxy-3-methylglutaryl-CoA <=> (R)-Mevalonate. (R)-Mevalonate + CoA + 2 NAD+ <=> (S)-3-Hydroxy-3-methylglutaryl-CoA + 2 NADH + 2 H+ (R02081, EC 1.1.1.88). Catalysed by hydroxymethylglutaryl-CoA reductase: Lm4b_00843.
1-Hydroxy-2-methyl-2-butenyl 4-diphosphate => Dimethylallyl diphosphate. Dimethylallyl diphosphate + 2 Oxidized ferredoxin + H2O <=> 1-Hydroxy-2-methyl-2-butenyl 4-diphosphate + 2 Reduced ferredoxin + 2 H+ (R08210, EC 1.17.7.4). Catalysed by 4-hydroxy-3-methylbut-2-en-1-yl diphosphate reductase: Lm4b_01461.
trans,trans-Farnesyl diphosphate => di-trans,poly-cis-Undecaprenyl diphosphate. trans,trans-Farnesyl diphosphate + 8 Isopentenyl diphosphate <=> di-trans,poly-cis-Undecaprenyl diphosphate + 8 Diphosphate (R06447, EC 2.5.1.31). Catalysed by undecaprenyl diphosphate synthase: Lm4b_01323.
trans,trans-Farnesyl diphosphate => all-trans-Heptaprenyl diphosphate. trans,trans-Farnesyl diphosphate + 4 Isopentenyl diphosphate <=> all-trans-Heptaprenyl diphosphate + 4 Diphosphate (R09247, EC 2.5.1.30). Catalysed by heptaprenyl diphosphate synthase component 1: Lm4b_01949; heptaprenyl diphosphate synthase component 2: Lm4b_01947.

[Modules complete in this genome]
C10-C20 isoprenoid biosynthesis, bacteria (M00364)
C5 isoprenoid biosynthesis, non-mevalonate pathway (M00096)
